One subsystem of ModelinRefCondition_gtp_c (bgoli/cbmpy-dev), a genome-scale metabolic model of an organism or community that the file does not name: 5 reactions.
The model file names no subsystems; reactions are grouped by the subsystem or pathway that their identifiers have in BiGG, VMH, KEGG or MetaCyc, so a group may be only a fragment of its pathway.

- (R)-3-Hydroxytetradecanoyl-[acyl-carrier protein] + UDP-N-acetyl-D-glucosamine <-> acyl carrier protein + UDP-3-O-(3-hydroxytetradecanoyl)-N-acetylglucosamine in the cytosol. UDP-N-acetylglucosamine acyltransferase (EC 2.3.1.129), no gene assigned.
- H2O + UDP-3-O-(3-hydroxytetradecanoyl)-N-acetylglucosamine -> Acetate + UDP-3-O-(3-hydroxytetradecanoyl)-D-glucosamine in the cytosol. UDP-3-O-acetylglucosamine deacetylase (EC 3.5.1.108), no gene assigned.
- (R)-3-Hydroxytetradecanoyl-[acyl-carrier protein] + UDP-3-O-(3-hydroxytetradecanoyl)-D-glucosamine -> H+ + acyl carrier protein + UDP-2,3-bis(3-hydroxytetradecanoyl)glucosamine in the cytosol. UDP-3-O-(3-hydroxymyristoyl)glucosamine acyltransferase (EC 2.3.1.191), no gene assigned.
- H2O + UDP-2,3-bis(3-hydroxytetradecanoyl)glucosamine -> 2 H+ + 2,3-Bis(3-hydroxytetradecanoyl)-beta-D-glucosaminyl 1-phosphate + UMP in the cytosol. UDP-sugar hydrolase (EC 3.6.1.54), no gene assigned.
- 2,3-Bis(3-hydroxytetradecanoyl)-beta-D-glucosaminyl 1-phosphate + UDP-2,3-bis(3-hydroxytetradecanoyl)glucosamine -> H+ + UDP + Lipid A Disaccharide in the cytosol. Lipid A disaccaride synthase (EC 2.4.1.182), no gene assigned.

Subsystem: Lipopolysaccharide Biosynthesis / Recycling